Pentose phosphate pathway in an organism or community that the file does not name
Subsystem of NT5024 (franciscozorrilla/melanie_screen_GEMs), a genome-scale metabolic model of an organism or community that the file does not name. It holds 10 reactions and 8 genes.
The model file names no subsystems; reactions are grouped by the subsystem or pathway that their identifiers have in BiGG, VMH, KEGG or MetaCyc, so a group may be only a fragment of its pathway.

reaction | equation | compartment | EC | gene rule | PMID
FBA3: Sedoheptulose 1,7-bisphosphate D-glyceraldehyde-3-phosphate-lyase | Sedoheptulose 1,7-bisphosphate <=> Dihydroxyacetone phosphate + D-Erythrose 4-phosphate | cytosol | 4.1.2.13 | NZ_CP089331_1_1147 | -
TALA: Transaldolase | Glyceraldehyde 3-phosphate + Sedoheptulose 7-phosphate <=> D-Erythrose 4-phosphate + D-Fructose 6-phosphate | cytosol | 2.2.1.2 | NZ_CP089331_1_1016 | -
TKT2: Transketolase | D-Erythrose 4-phosphate + D-Xylulose 5-phosphate <=> D-Fructose 6-phosphate + Glyceraldehyde 3-phosphate | cytosol | 2.2.1.1 | NZ_CP089331_1_1896 and NZ_CP089331_1_1897 | -
TKT1: Transketolase | Alpha-D-Ribose 5-phosphate + D-Xylulose 5-phosphate <=> Glyceraldehyde 3-phosphate + Sedoheptulose 7-phosphate | cytosol | 2.2.1.1 | NZ_CP089331_1_1896 and NZ_CP089331_1_1897 | -
G6PDH2r: Glucose 6-phosphate dehydrogenase | D-Glucose 6-phosphate + NADP+ <=> 6-phospho-D-glucono-1,5-lactone + H+ + NADPH | cytosol | 1.1.1.49 | - | -
PGL: 6-phosphogluconolactonase | 6-phospho-D-glucono-1,5-lactone + H2O => 6-Phospho-D-gluconate + H+ | cytosol | 3.1.1.31 | NZ_CP089331_1_670 | -
EDD: 6-phosphogluconate dehydratase | 6-Phospho-D-gluconate => 2-Dehydro-3-deoxy-D-gluconate 6-phosphate + H2O | cytosol | 4.2.1.12 | NZ_CP089331_1_435 | -
EDA: 2-dehydro-3-deoxy-phosphogluconate aldolase | 2-Dehydro-3-deoxy-D-gluconate 6-phosphate => Glyceraldehyde 3-phosphate + Pyruvate | cytosol | 4.1.2.55 | - | -
RPI: Ribose-5-phosphate isomerase | Alpha-D-Ribose 5-phosphate <=> D-Ribulose 5-phosphate | cytosol | 5.3.1.6 | NZ_CP089331_1_966 | -
RPE: Ribulose 5-phosphate 3-epimerase | D-Ribulose 5-phosphate <=> D-Xylulose 5-phosphate | cytosol | 5.1.3.1 | NZ_CP089331_1_1259 | -

Genes: NZ_CP089331_1_435, NZ_CP089331_1_1147, NZ_CP089331_1_670, NZ_CP089331_1_1259, NZ_CP089331_1_966, NZ_CP089331_1_1016, NZ_CP089331_1_1896, NZ_CP089331_1_1897